Pathway: Degradation of aromatic compounds - Rhodococcus indonesiensis
KEGG pathway rio01220
Organism: Rhodococcus indonesiensis (Prokaryotes > Bacteria > Actinomycetota > Rhodococcus)
The steps and any description are KEGG's general ones. This genome's genes are matched to them by orthology.
Only part of this genome's gene assignments is listed here.
Class: Pathway map

Microorganisms are known to be capable of degrading diverse chemical substances including man-made chemicals in the environment that are mostly aromatic compounds. This diagram illustrates combination patterns of reaction modules for biodegradation of aromatic compounds, consisting of three main types of ring dihydroxylation modules, followed by meta- or ortho-cleavage modules, together with an optional preprocessing module for converting methyl group to carboxyl group on the aromatic ring.

## Catechol ortho-cleavage, catechol => 3-oxoadipate (module M00568, partly present)
1. Catechol => cis,cis-Muconate. Catechol + Oxygen <=> cis,cis-Muconate (R00817, EC 1.13.11.1). Catalysed by catechol 1,2-dioxygenase: catA (ACM26Y_19220).
2. cis,cis-Muconate => (S)-5-Oxo-2,5-dihydrofuran-2-acetate. Reaction R06989.
3. (S)-5-Oxo-2,5-dihydrofuran-2-acetate <=> 2-Oxo-2,3-dihydrofuran-5-acetate (R06990, EC 5.3.3.4). Catalysed by muconolactone D-isomerase: catC (ACM26Y_23190).
4. 2-Oxo-2,3-dihydrofuran-5-acetate => 3-Oxoadipate. Reaction R02991.

## Further reactions
  4-Hydroxy-2-oxopentanoate => Pyruvate + Acetaldehyde. Acetaldehyde + Pyruvate <=> 4-Hydroxy-2-oxopentanoate (R00750, EC 4.1.3.39). Catalysed by 4-hydroxy 2-oxovalerate aldolase: dmpG (ACM26Y_03385), dmpG (ACM26Y_07475), dmpG (ACM26Y_21115).
  Acetaldehyde => Acetyl-CoA. Acetaldehyde + CoA + NAD+ <=> Acetyl-CoA + NADH + H+ (R00228, EC 1.2.1.10). Catalysed by acetaldehyde dehydrogenase / alcohol dehydrogenase: adhE (ACM26Y_13240).
  Benzoate => (1R,6S)-1,6-Dihydroxycyclohexa-2,4-diene-1-carboxylate. Benzoate + NADH + H+ + Oxygen <=> (1R,6S)-1,6-Dihydroxycyclohexa-2,4-diene-1-carboxylate + NAD+ (R05621, EC 1.14.12.10). Catalysed by benzoate/toluate 1,2-dioxygenase subunit alpha: benA (ACM26Y_23245); benzoate/toluate 1,2-dioxygenase subunit beta: benB (ACM26Y_23250).
  Toluate => cis-1,2-Dihydroxy-4-methylcyclohexa-3,5-diene-1-carboxylate. Toluate + Oxygen + NADH + H+ <=> cis-1,2-Dihydroxy-4-methylcyclohexa-3,5-diene-1-carboxylate + NAD+ (R05290, EC 1.14.12.-). Catalysed by benzoate/toluate 1,2-dioxygenase subunit alpha: benA; benzoate/toluate 1,2-dioxygenase subunit beta: benB.
  o-Toluate => 1,2-Dihydroxy-6-methylcyclohexa-3,5-dienecarboxylate. o-Toluate + Oxygen + NADH + H+ <=> 1,2-Dihydroxy-6-methylcyclohexa-3,5-dienecarboxylate + NAD+ (R05428, EC 1.14.12.-). Catalysed by benzoate/toluate 1,2-dioxygenase subunit alpha: benA; benzoate/toluate 1,2-dioxygenase subunit beta: benB.
  m-Methylbenzoate => 1,6-Dihydroxy-5-methylcyclohexa-2,4-dienecarboxylate. m-Methylbenzoate + NADH + Oxygen + H+ <=> 1,6-Dihydroxy-5-methylcyclohexa-2,4-dienecarboxylate + NAD+ (R05665, EC 1.14.12.-). Catalysed by benzoate/toluate 1,2-dioxygenase subunit alpha: benA; benzoate/toluate 1,2-dioxygenase subunit beta: benB.
  4-Methylcatechol => 3-Methyl-cis,cis-hexadienedioate. 4-Methylcatechol + Oxygen <=> 3-Methyl-cis,cis-hexadienedioate (R05299, EC 1.13.11.1). Catalysed by catechol 1,2-dioxygenase: catA.
  Toluate => cis-1,2-Dihydroxy-4-methylcyclohexa-3,5-diene-1-carboxylate. Toluate + Oxygen + NADPH + H+ <=> cis-1,2-Dihydroxy-4-methylcyclohexa-3,5-diene-1-carboxylate + NADP+ (R05291, EC 1.14.12.-). Catalysed by benzoate/toluate 1,2-dioxygenase subunit alpha: benA; benzoate/toluate 1,2-dioxygenase subunit beta: benB.
  3,4-Dihydroxybenzoate => 3-Carboxy-cis,cis-muconate. 3,4-Dihydroxybenzoate + Oxygen <=> 3-Carboxy-cis,cis-muconate (R01631, EC 1.13.11.3). Catalysed by protocatechuate 3,4-dioxygenase, beta subunit: pcaH (ACM26Y_23045).
  Benzoate => (1R,6S)-1,6-Dihydroxycyclohexa-2,4-diene-1-carboxylate. Benzoate + NADPH + H+ + Oxygen <=> (1R,6S)-1,6-Dihydroxycyclohexa-2,4-diene-1-carboxylate + NADP+ (R05622, EC 1.14.12.10). Catalysed by benzoate/toluate 1,2-dioxygenase subunit alpha: benA; benzoate/toluate 1,2-dioxygenase subunit beta: benB.
  1-Hydroxymethylnaphthalene => 1-Naphthaldehyde. 1-Hydroxymethylnaphthalene + NAD+ <=> 1-Naphthaldehyde + NADH + H+ (R06917, EC 1.1.1.1). Catalysed by acetaldehyde dehydrogenase / alcohol dehydrogenase: adhE.
  (2-Naphthyl)methanol => 2-Naphthaldehyde. (2-Naphthyl)methanol + NAD+ <=> 2-Naphthaldehyde + NADH + H+ (R06927, EC 1.1.1.1). Catalysed by acetaldehyde dehydrogenase / alcohol dehydrogenase: adhE.
  2-Fluorobenzoate => 6-Fluorocyclohexadiene-cis,cis-1,2-diol-1-carboxylate. 2-Fluorobenzoate + NADH + H+ + Oxygen <=> 6-Fluorocyclohexadiene-cis,cis-1,2-diol-1-carboxylate + NAD+ (R08101, EC 1.14.12.10). Catalysed by benzoate/toluate 1,2-dioxygenase subunit alpha: benA; benzoate/toluate 1,2-dioxygenase subunit beta: benB.
  3-Fluorobenzoate => 5-Fluorocyclohexadiene-cis,cis-1,2-diol-1-carboxylate. 3-Fluorobenzoate + NADH + H+ + Oxygen <=> 5-Fluorocyclohexadiene-cis,cis-1,2-diol-1-carboxylate + NAD+ (R08109, EC 1.14.12.10). Catalysed by benzoate/toluate 1,2-dioxygenase subunit alpha: benA; benzoate/toluate 1,2-dioxygenase subunit beta: benB.
  4-Fluorobenzoate => 4-Fluorocyclohexadiene-cis,cis-1,2-diol-1-carboxylate. 4-Fluorobenzoate + NADH + H+ + Oxygen <=> 4-Fluorocyclohexadiene-cis,cis-1,2-diol-1-carboxylate + NAD+ (R08110, EC 1.14.12.10). Catalysed by benzoate/toluate 1,2-dioxygenase subunit alpha: benA; benzoate/toluate 1,2-dioxygenase subunit beta: benB.
